Gut microbiome atlas model msp_0223: Biosynthesis of unsaturated fatty acids
Organism: [Clostridium] sp. L2-50 (metagenomic species pangenome msp_0223)
6 reactions.
The model file names no subsystems; reactions are grouped by the subsystem or pathway that their identifiers have in BiGG, VMH, KEGG or MetaCyc, so a group may be only a fragment of its pathway.

1. rxn07573, EC 1.1.1.-
   NADPH + H+ + 3-Oxostearoyl-CoA -> NADP + 3-Hydroxystearoyl-CoA  (cytosol)

2. fatty-acid-CoA thioesterase (octadecanoate), EC 3.1.2.2
   H2O + strcoa -> CoA + H+ + ocdca  (cytosol)

3. Oleoyl-CoA hydrolase, EC 3.1.2.2
   H2O + Oleoyl-CoA -> CoA + H+ + Oleate  (cytosol)

4. Linoleoyl-CoA hydrolase, EC 3.1.2.2
   H2O + Linoleoyl-CoA -> CoA + H+ + Linoleate  (cytosol)

5. rxn11713, EC 3.1.2.2
   H2O + alpha-Linolenoyl-CoA -> CoA + H+ + Linolenate  (cytosol)

6. rxn11716, EC 3.1.2.2
   H2O + gamma-Linolenoyl-CoA -> CoA + H+ + Gamolenic acid  (cytosol)